Glutamate metabolism in Staphylococcus aureus subsp aureus ATCC BAA 39
Subsystem of AGORA2 Staphylococcus aureus subsp aureus ATCC BAA 39, a genome-scale metabolic model of Staphylococcus aureus subsp aureus ATCC BAA 39, version 2.01. It holds 9 reactions and 10 genes.

1. 1-pyrroline-5-carboxylate dehydrogenase (P5CD), EC 1.5.1.12
   1-Pyrroline-5-carboxylate + 2 H2O + NAD+ -> L-glutamate + H+ + NADH  (cytosol)
   Genes: HMPREF0783_RS07235

2. Glutamine Synthetase (GLNS), EC 6.3.1.2
   ATP + L-glutamate + Ammonium -> ADP + L-glutamine + H+ + phosphate  (cytosol)
   Genes: 862516.3.2005_18.peg

3. L-Glutamate:NADP+ oxidoreductase (transaminating) (GLUOX), EC 1.4.1.13
   2 L-glutamate + NADP+ <-> 2-Oxoglutarate + L-glutamine + H+ + NADPH  (cytosol)
   Genes: HMPREF0783_RS10605 and HMPREF0783_RS10610

4. D-alanine transaminase (ALATA_D), EC 2.6.1.21
   2-Oxoglutarate + D-alanine <-> D-Glutamate + Pyruvate  (cytosol)
   Genes: HMPREF0783_RS11515

5. glutamate racemase (GLUR), EC 5.1.1.3
   D-Glutamate <-> L-glutamate  (cytosol)
   Genes: 862516.3.2177.peg

6. glutamate dehydrogenase (NAD) (GLUDxi), EC 1.4.1.4
   L-glutamate + H2O + NAD+ -> 2-Oxoglutarate + H+ + NADH + Ammonium  (cytosol)
   Genes: 862516.3.2379_6.peg

7. glutamate dehydrogenase (NADP) (GLUDy), EC 1.4.1.4
   L-glutamate + H2O + NADP+ <-> 2-Oxoglutarate + H+ + NADPH + Ammonium  (cytosol)
   Genes: 862516.3.2379_2.peg

8. glutamate synthase (NADH2) (GLUSx), EC 1.4.1.13
   2-Oxoglutarate + L-glutamine + H+ + NADH -> 2 L-glutamate + NAD+  (cytosol)
   Genes: 862516.3.1295_1.peg or 862516.3.1296_2.peg

9. 1-pyrroline-5-carboxylate dehydrogenase (PUTA3), EC 1.5.1.12
   L-Glutamate 5-semialdehyde + H2O + NAD+ -> L-glutamate + 2 H+ + NADH  (cytosol)
   Genes: HMPREF0783_RS07235

Genes: HMPREF0783_RS11515, 862516.3.2005_18.peg, 862516.3.2379_6.peg, 862516.3.2379_2.peg, HMPREF0783_RS10605, HMPREF0783_RS10610, 862516.3.2177.peg, 862516.3.1295_1.peg, 862516.3.1296_2.peg, HMPREF0783_RS07235